A KEGG organism pathway
Organism: Lactococcus lactis subsp. cremoris A76 (Prokaryotes > Bacteria > Bacilli > Lactococcus)
The steps and any description are KEGG's general ones. This genome's genes are matched to them by orthology.

[Reaction sequence 1]
1. 3-Phospho-D-glycerate => 3-Phosphonooxypyruvate. 3-Phospho-D-glycerate + NAD+ <=> 3-Phosphonooxypyruvate + NADH + H+ (R01513, EC 1.1.1.95). Catalysed by D-3-phosphoglycerate dehydrogenase / 2-oxoglutarate reductase: llh_10015.
2. 3-Phosphonooxypyruvate => O-Phospho-L-serine. O-Phospho-L-serine + 2-Oxoglutarate <=> 3-Phosphonooxypyruvate + L-Glutamate (R04173, EC 2.6.1.52). Catalysed by phosphoserine aminotransferase: llh_10020.
3. O-Phospho-L-serine => L-Serine. O-Phospho-L-serine + H2O <=> L-Serine + Orthophosphate (R00582, EC 3.1.3.3). Catalysed by phosphoserine phosphatase: llh_10010.

[Reaction sequence 2 (genes listed for only part of it)]
1. D-Ribulose 5-phosphate + Formaldehyde => D-arabino-Hex-3-ulose 6-phosphate. Reaction R05338. No gene is listed for this step.
2. D-arabino-Hex-3-ulose 6-phosphate => D-Fructose 6-phosphate. Reaction R05339. No gene is listed for this step.
3. D-Fructose 6-phosphate => D-Fructose 1,6-bisphosphate. ATP + D-Fructose 6-phosphate <=> ADP + D-Fructose 1,6-bisphosphate (R00756, EC 2.7.1.11). Catalysed by 6-phosphofructokinase 1: llh_7320.
4. D-Fructose 1,6-bisphosphate <=> D-Glyceraldehyde 3-phosphate. D-Fructose 1,6-bisphosphate <=> Glycerone phosphate + D-Glyceraldehyde 3-phosphate (R01068, EC 4.1.2.13). Catalysed by fructose-bisphosphate aldolase, class II: llh_10990.

[Further reactions]
- Glycine => L-Serine. 5,10-Methylenetetrahydrofolate + Glycine + H2O <=> Tetrahydrofolate + L-Serine (R00945, EC 2.1.2.1). Catalysed by glycine hydroxymethyltransferase: llh_10030.
- 2-Phospho-D-glycerate <=> Phosphoenolpyruvate. 2-Phospho-D-glycerate <=> Phosphoenolpyruvate + H2O (R00658, EC 4.2.1.11). Catalysed by enolase 1/2/3: llh_9770.
- Acetate <=> Acetyl phosphate. ATP + Acetate <=> ADP + Acetyl phosphate (R00315, EC 2.7.2.1). Catalysed by acetate kinase: llh_11615, llh_11620.
- Acetyl phosphate <=> Acetyl-CoA. Acetyl-CoA + Orthophosphate <=> CoA + Acetyl phosphate (R00230, EC 2.3.1.8). Catalysed by phosphate acetyltransferase: llh_4145.
- D-Fructose 1,6-bisphosphate => D-Fructose 6-phosphate. D-Fructose 1,6-bisphosphate + H2O <=> D-Fructose 6-phosphate + Orthophosphate (R00762, EC 3.1.3.11). Catalysed by fructose-1,6-bisphosphatase III: llh_1515.
- L-Serine => 5,10-Methylenetetrahydromethanopterin. L-Serine + 5,6,7,8-Tetrahydromethanopterin <=> 5,10-Methylenetetrahydromethanopterin + Glycine + H2O (R09099, EC 2.1.2.1). Catalysed by glycine hydroxymethyltransferase: llh_10030.
- 2-Phospho-D-glycerate <=> 3-Phospho-D-glycerate (R01518, EC 5.4.2.11). Catalysed by 2,3-bisphosphoglycerate-dependent phosphoglycerate mutase: llh_1975, llh_3905.

The pathway described above: Methane metabolism - Lactococcus lactis subsp. cremoris A76
KEGG pathway llr00680
Class: Metabolism > Energy metabolism

[Modules complete in this genome]
- Serine biosynthesis, glycerate-3P => serine (M00020)
